seed:Coenzyme B12 biosynthesis/Uroporphyrinogen III to Coenzyme B12 aerobic in Pseudomonas putida KT2440
Subsystem of Pseudomonas putida KT2440 (brsynth/rptools), a genome-scale metabolic model of Pseudomonas putida KT2440. It holds 16 reactions and 16 genes.

- precorrin-3B + S-adenosyl-L-methionine => 3 H(+) + precorrin-4 + S-adenosyl-L-homocysteine in the cytoplasm. R2966E388 (EC 2.1.1.131), encoded by Q88DJ9_PSEPK. Rhea 12761, 12762; KEGG R05180; MetaNetX MNXR138687.
- precorrin-4 + S-adenosyl-L-methionine => precorrin-5 + S-adenosyl-L-homocysteine in the cytoplasm. R28D0E649 (EC 2.1.1.133), encoded by Q88HF0_PSEPK. Rhea 22012, 22013; KEGG R05181; MetaNetX MNXR138686.
- precorrin-5 + S-adenosyl-L-methionine + H2O => 2 H(+) + precorrin-6A + S-adenosyl-L-homocysteine + acetate in the cytoplasm. R314DFEED (EC 2.1.1.152), encoded by Q88GG1_PSEPK. Rhea 18261, 18262; KEGG R05219; MetaNetX MNXR103404.
- 2 H(+) + precorrin-6A + NADPH => precorrin-6B + NADP(+) in the cytoplasm. RB1781A0A (EC 1.3.1.54), encoded by Q88DJ3_PSEPK. Rhea 23408, 23409; KEGG R05150; MetaNetX MNXR138688.
- precorrin-6B + 2 S-adenosyl-L-methionine => 3 H(+) + CO2 + precorrin-8X + 2 S-adenosyl-L-homocysteine in the cytoplasm. R42DD0B4D (EC 2.1.1.132), encoded by Q88DJ5_PSEPK. Rhea 17477, 17478; KEGG R05149; MetaNetX MNXR109355.
- 3 H(+) + precorrin-8X => hydrogenobyrinate in the cytoplasm. R3880A67D (EC 5.4.99.61), encoded by Q88DJ7_PSEPK. Rhea 22512, 22513; KEGG R05177; MetaNetX MNXR138689.
- 4 H2O + 4 ATP + 4 L-glutamine + Adenosyl cobyrinate diamide => 10 H(+) + 4 ADP + adenosylcob(III)yrate + 4 L-glutamate + 4 phosphate in the cytoplasm. RAEE64179 (EC 6.3.5.10), encoded by COBQ_PSEPK. MetaNetX MNXR95441.
- (R)-1-aminopropan-2-yl phosphate + ATP + adenosylcob(III)yrate => H(+) + ADP + adenosylcob(III)inamide phosphate + phosphate in the cytoplasm. R6C24FF7D (EC 6.3.1.10), encoded by Q88M98_PSEPK and Q88M99_PSEPK. Rhea 21896, 21897; KEGG R06529; MetaNetX MNXR95439.
- H(+) + GTP + adenosylcob(III)inamide phosphate => diphosphate + adenosylcob(III)inamide-GDP in the cytoplasm. R5B05460D (EC 2.7.7.62), encoded by Q88M96_PSEPK. Rhea 22712, 22713; KEGG R05222; MetaNetX MNXR95216.
- H(+) + adenosylcob(III)inamide-GDP + alpha-ribazole => GMP + Calomide in the cytoplasm. R83229072 (EC 2.7.8.26), encoded by COBS_PSEPK. KEGG R05223; MetaNetX MNXR95469.
- (R)-1-aminopropan-2-ol + ATP + adenosylcob(III)yrate => ADP + phosphate + Adenosyl cobinamide in the cytoplasm. R79A69BC7 (EC 6.3.1.10), encoded by Q88M98_PSEPK and Q88M99_PSEPK. KEGG R07302; MetaNetX MNXR95438.
- ATP + Adenosyl cobinamide => 2 H(+) + ADP + adenosylcob(III)inamide phosphate in the cytoplasm. RBFEF09D (EC 2.7.1.156), encoded by Q88M96_PSEPK. KEGG R05221; MetaNetX MNXR95465.
- 5,6-dimethylbenzimidazole + nicotinate beta-D-ribonucleotide => H(+) + alpha-ribazole 5'-phosphate + nicotinate in the cytoplasm. RBC409419 (EC 2.4.2.21), encoded by COBT_PSEPK. Rhea 11196, 11197; KEGG R04148; MetaNetX MNXR101979.
- alpha-ribazole 5'-phosphate + H2O => alpha-ribazole + phosphate in the cytoplasm. RA8497557 (EC 3.1.3.73), encoded by Q88M94_PSEPK. Rhea 24456, 24457; KEGG R04594; MetaNetX MNXR104116.
- 2 S-adenosyl-L-methionine + uroporphyrinogen III => H(+) + 2 S-adenosyl-L-homocysteine + precorrin-2 in the cytoplasm. RC2158FA0 (EC 2.1.1.107), encoded by CYSG_PSEPK or Q88L45_PSEPK. Rhea 32459, 32460; KEGG R03194; MetaNetX MNXR105137.
- S-adenosyl-L-methionine + precorrin-2 => H(+) + precorrin-3A + S-adenosyl-L-homocysteine in the cytoplasm. R8CC7D447 (EC 2.1.1.130), encoded by Q88DJ8_PSEPK. Rhea 16841, 16842; KEGG R03948; MetaNetX MNXR102394.